One subsystem of YH_bin_36_pep (JianfengLiu1/Biohydrogen_GEMs_iMeta), a genome-scale metabolic model of an organism or community that the file does not name: 14 reactions and 9 genes.
The model file names no subsystems; reactions are grouped by the subsystem or pathway that their identifiers have in BiGG, VMH, KEGG or MetaCyc, so a group may be only a fragment of its pathway.

- Ampicillin [cytosol] + H+ [periplasm] → Ampicillin [extracellular space] + H+ [cytosol]. Ampicilin  transport out via proton antiport TtgABC system  cytoplasmexternal, encoded by (YH_bin_36_GM001620 and YH_bin_36_GM001621) or (YH_bin_36_GM002264 and YH_bin_36_GM002265).
- Ampicillin [periplasm] + H+ [periplasm] → Ampicillin [extracellular space] + H+ [cytosol]. Ampicilin  transport out via proton antiport TtgABC system  periplasmexternal, encoded by (YH_bin_36_GM001620 and YH_bin_36_GM001621) or (YH_bin_36_GM002264 and YH_bin_36_GM002265).
- Chloramphenicol [cytosol] + H+ [periplasm] → Chloramphenicol [extracellular space] + H+ [cytosol]. Chloramphenicol extrusion, encoded by (YH_bin_36_GM001620 and YH_bin_36_GM001621) or (YH_bin_36_GM002264 and YH_bin_36_GM002265).
- ATP [cytosol] + Chloramphenicol [cytosol] + H2O [cytosol] → ADP [cytosol] + Chloramphenicol [extracellular space] + H+ [cytosol] + Phosphate [cytosol]. Chloramphenicol extrusion via ABC system, encoded by YH_bin_36_GM001936 and YH_bin_36_GM001937.
- Formaldehyde [cytosol] + H+ [periplasm] → Formaldehyde [extracellular space] + H+ [cytosol]. Formaldehyde extrusion pump, encoded by YH_bin_36_GM000520 and YH_bin_36_GM002095 and YH_bin_36_GM002096.
- H+ [periplasm] + Indole [cytosol] → H+ [cytosol] + Indole [extracellular space]. Indole transport out via proton antiport  cytosolexternal, encoded by (YH_bin_36_GM001620 and YH_bin_36_GM001621) or (YH_bin_36_GM002264 and YH_bin_36_GM002265).
- H+ [periplasm] + Indole [periplasm] → H+ [cytosol] + Indole [extracellular space]. Indole transport out via proton antiport  periplasmexternal, encoded by (YH_bin_36_GM001620 and YH_bin_36_GM001621) or (YH_bin_36_GM002264 and YH_bin_36_GM002265).
- H+ [periplasm] + M-Xylene [cytosol] → H+ [cytosol] + M-Xylene [extracellular space]. M xylene  transport out via proton antiport  cytosolexternal, encoded by (YH_bin_36_GM001620 and YH_bin_36_GM001621) or (YH_bin_36_GM002264 and YH_bin_36_GM002265).
- H+ [periplasm] + M-Xylene [periplasm] → H+ [cytosol] + M-Xylene [extracellular space]. M xylene transport out via proton antiport  periplasmexternal, encoded by (YH_bin_36_GM001620 and YH_bin_36_GM001621) or (YH_bin_36_GM002264 and YH_bin_36_GM002265).
- H+ [periplasm] + P-methyltoluene [cytosol] → H+ [cytosol] + P-methyltoluene [extracellular space]. P xylene  transport out via proton antiport  cytosolexternal, encoded by (YH_bin_36_GM001620 and YH_bin_36_GM001621) or (YH_bin_36_GM002264 and YH_bin_36_GM002265).
- H+ [periplasm] + P-methyltoluene [periplasm] → H+ [cytosol] + P-methyltoluene [extracellular space]. P xylene transport out via proton antiport  periplasmexternal, encoded by (YH_bin_36_GM001620 and YH_bin_36_GM001621) or (YH_bin_36_GM002264 and YH_bin_36_GM002265).
- H+ [periplasm] + Toluene [cytosol] → H+ [cytosol] + Toluene [extracellular space]. Toluene  transport out via proton antiport  cytosolexternal, encoded by (YH_bin_36_GM001620 and YH_bin_36_GM001621) or (YH_bin_36_GM002264 and YH_bin_36_GM002265).
- H+ [periplasm] + Toluene [periplasm] → H+ [cytosol] + Toluene [extracellular space]. Toluene transport out via proton antiport  periplasmexternal, encoded by (YH_bin_36_GM001620 and YH_bin_36_GM001621) or (YH_bin_36_GM002264 and YH_bin_36_GM002265).
- H+ [periplasm] + Tetracycline [cytosol] → H+ [cytosol] + Tetracycline [extracellular space]. Tetracycline transport via TtgABC  system, encoded by (YH_bin_36_GM001620 and YH_bin_36_GM001621) or (YH_bin_36_GM002264 and YH_bin_36_GM002265).

Subsystem: Transport, solvent extrusion